One subsystem of Pseudomonas_SEED_model (Devlin-Moyer/macaw), a genome-scale metabolic model of Pseudomonas putida KT2440: 7 reactions and 5 genes.
The model file names no subsystems; reactions are grouped by the subsystem or pathway that their identifiers have in BiGG, VMH, KEGG or MetaCyc, so a group may be only a fragment of its pathway.

- ATP + L-Lysine + UDP-N-acetylmuramoyl-L-alanyl-D-glutamate <-> ADP + Phosphate + H+ + UDP-N-acetylmuramoyl-L-alanyl-D-glutamyl-L-lysine in the cytosol_0. UDP N acetylmuramoyl L alanyl D glutamate L lysine gamma ligase ADP forming (EC 6.3.2.7), encoded by PP_5203.
- H2O + Bactoprenyl diphosphate -> Phosphate + 2 H+ + Undecaprenylphosphate in the cytosol_0. Undecaprenyl-diphosphate phosphohydrolase (EC 3.6.1.27), encoded by PP_2862.
- Undecaprenylphosphate + UDPMurAc(oyl-L-Ala-D-gamma-Glu-L-Lys-D-Ala-D-Ala) <-> UMP + MurAc(oyl-L-Ala-D-gamma-Glu-L-Lys-D-Ala-D-Ala)-diphospho- undecaprenol in the cytosol_0. UDPMurAcoyl L Ala D gamma Glu L Lys D Ala D Ala undecaprenyl phosphate phospho N acetylmuramoyl pentapeptide transferase (EC 2.7.8.13), encoded by PP_1334.
- Undecaprenylphosphate + UDP-N-acetylmuramoyl-L-alanyl-D-glutamyl-6-carboxy-L-lysyl-D-alanyl- D-alanine <-> UMP + Undecaprenyl-diphospho-N-acetylmuramoyl-L-alanyl-D-glutamyl-meso-2-6-diaminopimeloyl-D-alanyl-D-alanine in the cytosol_0. UDP N acetylmuramoyl L alanyl gamma D glutamyl meso 2 6 diaminopimeloyl D alanyl D alanine undecaprenyl phosphate phospho N acetylmuramoyl pentapeptide transferase (EC 2.7.8.13), encoded by PP_1334.
- UDP-N-acetylglucosamine + Undecaprenyl-diphospho-N-acetylmuramoyl-L-alanyl-D-glutamyl-meso-2-6-diaminopimeloyl-D-alanyl-D-alanine <-> UDP + Undecaprenyl-diphospho-N-acetylmuramoyl--N-acetylglucosamine-L-ala-D-glu-meso-2-6-diaminopimeloyl-D-ala-D-ala in the cytosol_0. UDP N acetyl D glucosamine undecaprenyl diphospho N acetylmuramoyl L alanyl gamma D glutamyl meso 2 6 diaminopimeloyl D alanyl D alanine 4 beta N acetylglucosaminlytransferase (EC 2.4.1.227), encoded by PP_1337.
- UDP-N-acetylglucosamine + MurAc(oyl-L-Ala-D-gamma-Glu-L-Lys-D-Ala-D-Ala)-diphospho- undecaprenol <-> UDP + Undecaprenyl-diphospho-N-acetylmuramoyl-(N-acetylglucosamine)-L-alanyl-gamma-D-glutamyl-L-lysyl-D-alanyl-D-alanine in the cytosol_0. UDP N acetyl D glucosamine N acetyl alpha D muramyloyl L Ala gamma D Glu L Lys D Ala D Ala diphosphoundecaprenol 4 beta N acetylglucosaminlytransferase (EC 2.4.1.227), encoded by PP_1337.
- ATP + NH3 + Undecaprenyl-diphospho-N-acetylmuramoyl-(N-acetylglucosamine)-L-alanyl-gamma-D-glutamyl-L-lysyl-D-alanyl-D-alanine -> ADP + Phosphate + H+ + Undecaprenyl-diphospho-N-acetylmuramoyl-(N-acetylglucosamine)-L-alanyl-D-isoglutaminyl-L-lysyl-D-alanyl-D-alanine in the cytosol_0. Undecaprenyl diphospho N acetylmuramoyl N acetylglucosamine L alanyl gamma D glutamyl L lysyl D alanyl D alanine ammonia ligase ADP forming (EC 6.3.5.-), encoded by PP_5046.

Genes: PP_1337, PP_1334, PP_5203, PP_5046, PP_2862

Subsystem: Peptidoglycan biosynthesis